Alanine and Aspartate Metabolism in an organism or community that the file does not name
Subsystem of SRR9221957.asm1 (Gibbons-Lab/2021_microbiome_course_data), a genome-scale metabolic model of an organism or community that the file does not name. It holds 8 reactions and 14 genes.
The model file names no subsystems; reactions are grouped by the subsystem or pathway that their identifiers have in BiGG, VMH, KEGG or MetaCyc, so a group may be only a fragment of its pathway.

1. Alanine racemase (ALAR), EC 5.1.1.1
   L-Alanine <-> D-Alanine  (cytosol)
   Genes: k79_150_28 or k79_63_47

2. D-Amino acid dehydrogenase (DAAD), EC 1.4.99.1
   D-Alanine + Flavin adenine dinucleotide oxidized + H2O -> Flavin adenine dinucleotide reduced + Ammonium + Pyruvate  (cytosol)
   Genes: k79_30_41

3. L-alanine transaminase (ALATA_L), EC 2.6.1.2
   2-Oxoglutarate + L-Alanine <-> L-Glutamate + Pyruvate  (cytosol)
   Genes: k79_153_39 or k79_62_20

4. Aspartate transaminase (ASPTA), EC 2.6.1.1
   2-Oxoglutarate + L-Aspartate <-> L-Glutamate + Oxaloacetate  (cytosol)
   Genes: k79_102_17 or k79_133_24 or k79_13_2 or k79_153_39 or k79_62_20

5. L-asparaginase (ASNNpp), EC 3.5.1.1, 3.5.1.38, 3.5.5.4
   L-Asparagine + H2O -> L-Aspartate + Ammonium  (periplasm)
   Genes: k79_133_10

6. L-asparaginase (ASNN), EC 3.5.1.1, 3.5.1.38, 3.5.5.4
   L-Asparagine + H2O -> L-Aspartate + Ammonium  (cytosol)
   Genes: k79_133_10 or k79_136_11 or k79_136_14 or k79_88_26

7. Asparagine synthase (glutamine-hydrolysing) (ASNS1), EC 6.3.5.4
   L-Aspartate + ATP + L-Glutamine + H2O -> AMP + L-Asparagine + L-Glutamate + H+ + Diphosphate  (cytosol)
   Genes: k79_130_4 or k79_136_14

8. Asparagine synthetase (ASNS2), EC 6.3.1.1, 6.3.5.4
   L-Aspartate + ATP + Ammonium -> AMP + L-Asparagine + H+ + Diphosphate  (cytosol)
   Genes: k79_133_10 or k79_136_14 or k79_1_4

Genes: k79_150_28, k79_63_47, k79_153_39, k79_62_20, k79_133_10, k79_136_11, k79_136_14, k79_88_26, k79_130_4, k79_1_4, k79_102_17, k79_133_24, k79_13_2, k79_30_41